Cardiolipin Biosynthesis CL(18:1(9Z)/18:4(6Z,9Z,12Z,15Z)/18:4(6Z,9Z,12Z,15Z)/22:5(7Z,10Z,13Z,16Z,19Z)) (SMP0292482, PW298107)

Organism: Mus musculus
Category: Metabolite Pathway / Metabolic
Propagated by homology from PW216734

Reactions among these elements
1. Dihydroxyacetone phosphate + NADH => Glycerol 3-phosphate + NAD; catalyst: Glycerol-3-phosphate dehydrogenase [NAD(+)], cytoplasmic (Gpd1)
2. Oleoyl-CoA + Glycerol 3-phosphate => Coenzyme A + LysoPA(18:1(9Z)/0:0); catalyst: Glycerol-3-phosphate acyltransferase (Gpam), glycerol-3-phosphate acyltransferase
3. LysoPA(18:1(9Z)/0:0) + Stearidonoyl-CoA => Coenzyme A + PA(18:1(9Z)/18:4(6Z,9Z,12Z,15Z)); catalyst: 1-Acyl-sn-glycerol-3-phosphate acyltransferase epsilon

Proteins
Glycerol-3-phosphate dehydrogenase [NAD(+)], cytoplasmic (Gpd1, P13707); Glycerol-3-phosphate dehydrogenase [NAD(+)], cytoplasmic (Gpd1, Q5DTS5); 1-Acyl-sn-glycerol-3-phosphate acyltransferase epsilon (Agpat5, Q9D1E8); 1-acyl-sn-glycerol-3-phosphate acyltransferase epsilon (Agpat5, Q8CGN6); Phosphatidate cytidylyltransferase 2 (Cds2, Q99L43); Phosphatidate cytidylyltransferase 2 (Cds2, Q6NSU1); CDP-diacylglycerol--glycerol-3-phosphate 3-phosphatidyltransferase, mitochondrial (Pgs1, Q8BHF7); CDP-diacylglycerol--glycerol-3-phosphate 3-phosphatidyltransferase, mitochondrial (Pgs1, Q8R4R7); Phosphatidylglycerophosphatase and protein-tyrosine phosphatase 1 (Ptpmt1, Q66GT5); Phosphatidylglycerophosphatase and protein-tyrosine phosphatase 1 (Ptpmt1, Q9D622); Glycerol-3-phosphate acyltransferase

Genes in the diagram
Gpam

Metabolites
Coenzyme A; Cytidine monophosphate; Cytidine triphosphate; Dihydroxyacetone phosphate; Glycerol 3-phosphate; Hydrogen Ion; LysoPA(18:1(9Z)/0:0); NAD; NADH; Oleoyl-CoA; PA(18:1(9Z)/18:4(6Z,9Z,12Z,15Z)); PG(16:0/16:0); Phosphate; Pyrophosphate; Stearidonoyl-CoA; Water

Description
Cardiolipin (CL) is an important component of the inner mitochondrial membrane where it constitutes about 20% of the total lipid composition. It is essential for the optimal function of numerous enzymes that are involved in mitochondrial energy metabolism (Wikipedia). Cardiolipin biosynthesis occurs mainly in the mitochondria, but there also exists an alternative synthesis route for CDP-diacylglycerol that takes place in the endoplasmic reticulum. This second route may supplement this pathway. All membrane-localized enzymes are coloured dark green in the image. First, dihydroxyacetone phosphate (or glycerone phosphate) from glycolysis is used by the cytosolic enzyme glycerol-3-phosphate dehydrogenase [NAD(+)] to synthesize sn-glycerol 3-phosphate. Second, the mitochondrial outer membrane enzyme glycerol-3-phosphate acyltransferase esterifies an acyl-group to the sn-1 position of sn-glycerol 3-phosphate to form 1-acyl-sn-glycerol 3-phosphate (lysophosphatidic acid or LPA). Third, the enzyme 1-acyl-sn-glycerol-3-phosphate acyltransferase converts LPA into phosphatidic acid (PA or 1,2-diacyl-sn-glycerol 3-phosphate) by esterifying an acyl-group to the sn-2 position of the glycerol backbone. PA is then transferred to the inner mitochondrial membrane to continue cardiolipin synthesis. Fourth, magnesium-dependent phosphatidate cytidylyltransferase catalyzes the conversion of PA into CDP-diacylglycerol. Fifth, CDP-diacylglycerol--glycerol-3-phosphate 3-phosphatidyltransferase synthesizes phosphatidylglycerophosphate (PGP). Sixth, phosphatidylglycerophosphatase and protein-tyrosine phosphatase dephosphorylates PGP to form phosphatidylglycerol (PG). Last, cardiolipin synthase catalyzes the synthesis of cardiolipin by transferring a phosphatidyl group from a second CDP-diacylglycerol to PG. It requires a divalent metal cation cofactor.

References
PMID 3027100, PMID 3755721, PMID 3015943, PMID 1721057, PMID 16682971, PMID 16141072